Aromatic Compounds Degradation, B Ketoadipate pathway in an organism or community that the file does not name
Subsystem of GCF_964251365.1 (pascalaldo/bigg_models_data), a genome-scale metabolic model of an organism or community that the file does not name. It holds 5 reactions.
The model file names no subsystems; reactions are grouped by the subsystem or pathway that their identifiers have in BiGG, VMH, KEGG or MetaCyc, so a group may be only a fragment of its pathway.

1. Dehydroshikimate dehydratase, EC 4.2.1.118
   3-Dehydroshikimate => 3,4-Dihydroxybenzoate + H2O  (cytosol)

2. Protocatechuate 3 4 dioxygenase, EC 1.13.11.3
   3,4-Dihydroxybenzoate + O2 => Cis,cis-Butadiene-1,2,4-tricarboxylate + 2 H+  (cytosol)

3. 3 carboxy cis cis muconate cycloisomerase, EC 5.5.1.2
   Cis,cis-Butadiene-1,2,4-tricarboxylate + H+ => 4-Carboxymuconolactone  (cytosol)

4. 3-oxoadipate enol-lactone hydrolase, EC 3.1.1.24
   5-Oxo-4,5-dihydrofuran-2-acetate + H2O => 3-Oxoadipate + H+  (cytosol)

5. 3-oxoadipate CoA-transferase, EC 2.8.3.6
   3-Oxoadipate + Succinyl-CoA => 3-Oxoadipyl-CoA + Succinate  (cytosol)